Carbohydrate Metabolism in an organism or community that the file does not name
Subsystem of SRR9274807.asm1 (Gibbons-Lab/2021_microbiome_course_data), a genome-scale metabolic model of an organism or community that the file does not name. It holds 5 reactions and 2 genes.
The model file names no subsystems; reactions are grouped by the subsystem or pathway that their identifiers have in BiGG, VMH, KEGG or MetaCyc, so a group may be only a fragment of its pathway.

1. Alpha-D-Glucose 1-epimerase
   D-Glucose <=> Beta-D-Glucose  (cytosol)

2. ATP D-glucose 6-phosphotransferase
   ATP + Beta-D-Glucose => ADP + Beta D glucose 6 phosphate + H+  (cytosol)
   Genes: k141_45_8

3. Hexokinase (D-glucose:ATP)
   ATP + D-Glucose => ADP + D-Glucose 6-phosphate + H+  (cytosol)
   Genes: k141_45_8

4. Hexokinase (D-fructose:ATP)
   ATP + D-Fructose => ADP + D-Fructose 6-phosphate + H+  (cytosol)
   Genes: k141_24_16

5. Ribokinase reversible
   ATP + D-Ribose => ADP + Alpha-D-Ribose 5-phosphate + H+  (cytosol)
   Genes: k141_24_16

Genes: k141_45_8, k141_24_16